AGORA2 Cutibacterium acnes HL074PA1: Thiamine metabolism
Organism: Cutibacterium acnes HL074PA1
14 reactions and 23 genes.

1. 4-amino-5-hydroxymethyl-2-methylpyrimidine synthetase (AHMMPS)
   5-amino-1-(5-phospho-D-ribosyl)imidazole + H2O -> 4-Amino-5-hydroxymethyl-2-methylpyrimidine + glycolaldehyde + 0.5 O2 + phosphate  (cytosol)

2. hydroxymethylpyrimidine kinase (ATP) (HMPK1), EC 2.7.1.49
   4-Amino-5-hydroxymethyl-2-methylpyrimidine + ATP -> 4-Amino-2-methyl-5-phosphomethylpyrimidine + ADP + H+  (cytosol)
   Genes: HMPREF9574_RS0111995

3. phosphomethylpyrimidine kinase (PMPK), EC 2.7.4.7
   4-Amino-2-methyl-5-phosphomethylpyrimidine + ATP -> 2-Methyl-4-amino-5-hydroxymethylpyrimidine diphosphate + ADP  (cytosol)
   Genes: 765076.3.2262_18.peg or 765076.3.375_18.peg

4. thiamine-phosphate diphosphorylase (TMPPP), EC 2.5.1.3
   2-Methyl-4-amino-5-hydroxymethylpyrimidine diphosphate + 4-Methyl-5-(2-phosphoethyl)-thiazole + H+ -> Diphosphate + Thiamin monophosphate  (cytosol)
   Genes: HMPREF9574_RS05975 or HMPREF9574_RS00925

5. Thiamin Phosphatase (THMP), EC 3.1.3.1, 3.1.3.100, 3.1.3.2
   H2O + Thiamin monophosphate -> phosphate + Thiamin  (cytosol)
   Genes: WP_032508844.1

6. thiamine kinase (TMK), EC 2.7.1.89
   ATP + Thiamin -> ADP + H+ + Thiamin monophosphate  (cytosol)
   Genes: WP_002520052.1

7. thiamine-phosphate kinase (TMPK), EC 2.7.4.16
   ATP + Thiamin monophosphate -> ADP + Thiamine diphosphate  (cytosol)
   Genes: HMPREF9574_RS03775 or WP_002515338.1

8. Thiamine-phosphate diphosphorylase (TMPPP_1)
   2-Methyl-4-amino-5-hydroxymethylpyrimidine diphosphate + 4-Methyl-5-[2-(phosphonooxy)ethyl]-1,3-thiazole-2-carboxylate + 2 H+ <-> CO2 + Diphosphate + Thiamin monophosphate  (cytosol)
   Genes: 765076.3.1182_5.peg or 765076.3.2260_5.peg

9. thiaminase (TMN), EC 3.5.99.2
   H2O + Thiamin -> 4-Amino-5-hydroxymethyl-2-methylpyrimidine + 4-Methyl-5-(2-hydroxyethyl)-thiazole + H+  (cytosol)
   Genes: HMPREF9574_RS07090 or WP_002520064.1

10. hydroxyethylthiazole kinase (HETZK), EC 2.7.1.50
   4-Methyl-5-(2-hydroxyethyl)-thiazole + ATP -> 4-Methyl-5-(2-phosphoethyl)-thiazole + ADP + H+  (cytosol)
   Genes: WP_002547843.1 or HMPREF9574_RS05980

11. Glycine oxidase (GLYO), EC 1.4.3.19
   Glycine + O2 -> Hydrogen peroxide + Iminoglycine  (cytosol)
   Genes: 765076.3.988.peg

12. Thiazole synthase (DXYTST)
   1-deoxy-D-xylulose 5-phosphate + Iminoglycine + Thiocarboxy-[ThiS protein] <-> 2-[(2R,5Z)-2-Carboxy-4-methylthiazol-5(2H)-ylidene]ethyl phosphate + 2 H2O + H+ + [ThiS protein]  (cytosol)
   Genes: 765076.3.986.peg

13. Glycine oxidase (GLYO1), EC 1.4.3.19, 1.4.3.3
   Glycine + H2O + O2 -> glyoxylate + Hydrogen peroxide + Ammonium  (cytosol)
   Genes: WP_015588646.1 or HMPREF9574_RS06855

14. thiazole phosphate synthesis (THZPSN)
   ATP + L-cysteine + 1-deoxy-D-xylulose 5-phosphate + L-tyrosine -> 4-Hydroxy-benzyl alcohol + 4-Methyl-5-(2-phosphoethyl)-thiazole + L-alanine + AMP + CO2 + H2O + H+ + Diphosphate  (cytosol)
   Genes: unknown genes and (HMPREF9574_RS04835 or WP_002516976.1) and HMPREF9574_RS06870 and unknown gene and HMPREF9574_RS06865

Genes: 765076.3.986.peg, 765076.3.988.peg, WP_015588646.1, HMPREF9574_RS06855, WP_002547843.1, HMPREF9574_RS05980, HMPREF9574_RS0111995, 765076.3.2262_18.peg, 765076.3.375_18.peg, WP_032508844.1, HMPREF9574_RS04835, WP_002516976.1, HMPREF9574_RS06870, HMPREF9574_RS06865, WP_002520052.1, HMPREF9574_RS07090, WP_002520064.1, HMPREF9574_RS03775, WP_002515338.1, HMPREF9574_RS05975, HMPREF9574_RS00925, 765076.3.1182_5.peg, 765076.3.2260_5.peg